AGORA2 Escherichia coli C 34666: Pyruvate metabolism
Organism: Escherichia coli C 34666
34 reactions and 69 genes.

1. L-Citramalyl-CoA hydro-lyase
   (3S)-citramalyl-CoA(5-) <-> H2O + itaconyl-CoA(5-)  (cytosol)
   Genes: ECC34666_RS03825

2. aldehyde dehydrogenase (aminoacetaldehyde, nad[c]), EC 1.2.1.3
   Aminoacetaldehyde + H2O + NAD+ <-> Glycine + 2 H+ + NADH  (cytosol)
   Genes: WP_001373395.1 or WP_003958414.1 or WP_000153502.1 or WP_001475515.1

3. (R)-Acetoin racemase
   (R)-Acetoin <-> (S)-Acetoin  (cytosol)
   Genes: ECC34666_RS05505 or WP_000816280.1

4. 2-Oxogluterate synthase, EC 1.2.4.2, 1.8.1.4, 2.3.1.61
   CO2 + NADH + Succinyl-CoA -> 2-Oxoglutarate + CoA + NAD+  (cytosol)
   Genes: ECC34666_RS23850 or ECC34666_RS23845

5. alcohol dehydrogenase (glycerol), EC 1.1.1.1
   D-Glyceraldehyde + H+ + NADH <-> Glycerol + NAD+  (cytosol)
   Genes: ECC34666_RS15100 or ECC34666_RS04370 or ECC34666_RS00880 or ECC34666_RS21465 or ECC34666_RS16095 or WP_000855625.1 or WP_000737352.1

6. Lactaldehyde Dehydrogenase, EC 1.2.1.22
   H2O + (S)-lactaldehyde + NAD+ -> 2 H+ + L-lactate + NADH  (cytosol)
   Genes: ECC34666_RS04375 or ECC34666_RS15390

7. S lactate acetaldehyde lyase formate forming
   L-lactate -> Acetaldehyde + Formate  (cytosol)
   Genes: ECC34666_RS22900

8. acetaldehyde dehydrogenase (acetylating), EC 1.2.1.10
   Acetaldehyde + CoA + NAD+ <-> Acetyl-CoA + H+ + NADH  (cytosol)
   Genes: WP_000044302.1 or ECC34666_RS16095 or ECC34666_RS10150

9. Acetyl-CoA:carbon-dioxide ligase (ADP-forming), EC 6.4.1.2
   Acetyl-CoA + Carboxybiotin-carboxyl-carrier protein -> Holocarboxylase (biotin covalent bound to Lys residue of apoC) + Malonyl-CoA  (cytosol)
   Genes: ECC34666_RS21940 and ECC34666_RS10820

10. Pyruvate-flavodoxin oxidoreductase (EC 1.2.7.-), EC 1.2.7.1
   Acetyl-CoA + CO2 + Reduced ferredoxin <-> CoA + Oxidized ferredoxin + H+ + Pyruvate  (cytosol)
   Genes: ECC34666_RS15555

11. 2-aceto-2-hydroxybutanoate synthase, EC 2.2.1.6
   2-Oxobutanoate + H+ + Pyruvate -> (S)-2-Aceto-2-hydroxybutanoate + CO2  (cytosol)
   Genes: WP_000168480.1

12. 4-hydroxy-2-oxohexanoate pyruvate-lyase (propanal-forming)
   Propanal + Pyruvate <-> 4-Hydroxy-2-oxohexanoate  (cytosol)
   Genes: WP_001013496.1 or ECC34666_RS21340

13. D-Lactate Dehydrogenase, EC 1.1.1.28
   D-lactate + NAD+ <-> H+ + NADH + Pyruvate  (cytosol)
   Genes: (ECC34666_RS15540 or ECC34666_RS11725 or WP_000097369.1) or (WP_000097369.1 or ECC34666_RS15540 or ECC34666_RS11725)

14. pyruvate formate lyase, EC 2.3.1.54
   CoA + Pyruvate -> Acetyl-CoA + Formate  (cytosol)
   Genes: (ECC34666_RS19040 or ECC34666_RS06850 or ECC34666_RS18510 or ECC34666_RS02560 or ECC34666_RS30570) or (ECC34666_RS18515 or ECC34666_RS02555 or ECC34666_RS19035)

15. phosphotransacetylase, EC 2.3.1.8
   Acetyl-CoA + phosphate <-> Acetyl phosphate + CoA  (cytosol)
   Genes: WP_003956694.1 or ECC34666_RS10915

16. acetate kinase, EC 2.7.2.1
   Acetate + ATP <-> Acetyl phosphate + ADP  (cytosol)
   Genes: (WP_000095707.1 or ECC34666_RS06840 or ECC34666_RS10920) or (ECC34666_RS06840 or WP_001297162.1)

17. acylphosphatase (2), EC 3.6.1.7
   Acetyl phosphate + H2O -> Acetate + H+ + phosphate  (cytosol)
   Genes: ECC34666_RS18180

18. Pyrophosphate:acetate phosphotransferase
   Acetate + Diphosphate -> Acetyl phosphate + phosphate  (cytosol)
   Genes: ECC34666_RS21475 or ECC34666_RS20550 or WP_003952748.1 or WP_000661649.1

19. Formate-hydrogen lyase, EC 1.2.1.2, 1.12.1.2
   Formate + H+ -> CO2 + Hydrogen  (cytosol)

20. pyruvate oxidase, EC 1.2.2.2
   H2O + Pyruvate + Ubiquinone-8 -> Acetate + CO2 + Ubiquinol-8  (cytosol)
   Genes: ECC34666_RS18720

21. pyruvate oxidase, EC 1.2.3.3
   H+ + O2 + phosphate + Pyruvate -> Acetyl phosphate + CO2 + Hydrogen peroxide  (cytosol)
   Genes: WP_001484458.1

22. L-Lactate dehydrogenase, irreversible
   2 Ferricytochrome c + L-lactate -> 2 Ferrocytochrome C + 2 H+ + Pyruvate  (cytosol)
   Genes: ECC34666_RS04265

23. L-Lactate dehydrogenase (ubiquinone), EC 1.1.2.3
   L-lactate + Ubiquinone-8 -> Pyruvate + Ubiquinol-8  (cytosol)
   Genes: ECC34666_RS04265

24. L-Lactate dehydrogenase (menaquinone), EC 1.1.2.3
   L-lactate + Menaquinone 8 -> Menaquinol 8 + Pyruvate  (cytosol)
   Genes: ECC34666_RS04265

25. Lactaldehyde reductase (glycolaldehyde)
   glycolaldehyde + H+ + NADH <-> 1,2-Ethanediol + NAD+  (cytosol)
   Genes: WP_000013588.1 or ECC34666_RS08485

26. Malic Enzyme (NADP), EC 1.1.1.40
   L-malate + NADP+ -> CO2 + NADPH + Pyruvate  (cytosol)
   Genes: ECC34666_RS10105 or WP_000342642.1

27. Dihydroxyacetone phosphotransferase, EC 2.7.1.121
   glycerone + Phosphoenolpyruvate -> Dihydroxyacetone phosphate + Pyruvate  (cytosol)
   Genes: ECC34666_RS16300 or ECC34666_RS16300 or ECC34666_RS16300 or ECC34666_RS16295 or ECC34666_RS16300 or ECC34666_RS16290

28. Methylglyoxal Synthase, EC 4.2.3.3
   Dihydroxyacetone phosphate -> methylglyoxal + phosphate  (cytosol)
   Genes: WP_000424181.1 or ECC34666_RS18210

29. Lactoylglutathione Lyase, EC 4.4.1.5
   Reduced glutathione + methylglyoxal -> (R)-S-lactoylglutathionate(1-)  (cytosol)
   Genes: WP_001237796.1 or ECC34666_RS14045

30. Hydroxyacylglutathione Hydrolase, EC 3.1.2.6
   H2O + (R)-S-lactoylglutathionate(1-) -> Reduced glutathione + H+ + D-lactate  (cytosol)
   Genes: ECC34666_RS20400 or WP_003952764.1

31. D-Lactate dehydrogenase irreversible, EC 1.1.2.4, 1.1.2.5
   2 Ferricytochrome c + D-lactate -> 2 Ferrocytochrome C + 2 H+ + Pyruvate  (cytosol)
   Genes: WP_000097369.1 or ECC34666_RS15540 or ECC34666_RS11725

32. D-lactate dehydrogenase, EC 1.1.2.4
   D-lactate + Ubiquinone-8 -> Pyruvate + Ubiquinol-8  (cytosol)
   Genes: WP_000097369.1 or ECC34666_RS11725 or ECC34666_RS15540

33. phosphoenolpyruvate carboxylase, EC 4.1.1.31
   CO2 + H2O + Phosphoenolpyruvate -> H+ + Oxaloacetate + phosphate  (cytosol)
   Genes: WP_001005579.1 or ECC34666_RS02535

34. Pyrophosphate:oxaloacetate carboxy-lyase (transphosphorylating)
   Oxaloacetate + Diphosphate -> CO2 + Phosphoenolpyruvate + phosphate  (cytosol)
   Genes: ECC34666_RS07845 or WP_000122080.1